Pyrimidine synthesis in Escherichia coli PA2
Subsystem of AGORA2 Escherichia coli PA2, a genome-scale metabolic model of Escherichia coli PA2, version 2.01. It holds 23 reactions and 17 genes.

reaction | equation | compartment | EC | gene rule | PMID
CBPS: Carbamoyl-Phosphate Synthase (Glutamine-Hydrolysing) | 2 ATP + L-glutamine + H2O + Bicarbonate => 2 ADP + Carbamoyl phosphate + L-glutamate + 2 H+ + phosphate | cytosol | 6.3.5.5 | 1005487.3.162_4.peg or 1005487.3.163_1.peg | -
ASPCT: aspartate carbamoyltransferase | L-aspartate + Carbamoyl phosphate => N-Carbamoyl-L-aspartate + H+ + phosphate | cytosol | 2.1.3.2 | 1005487.3.5134_5.peg | -
DHORTS: Dihydroorotase | (S)-dihydroorotate + H2O <=> N-Carbamoyl-L-aspartate + H+ | cytosol | 3.5.2.3 | 1005487.3.1554_6.peg | -
CTPS2: CTP Synthase (Glutamine) | ATP + L-glutamine + H2O + UTP => ADP + CTP + L-glutamate + 2 H+ + phosphate | cytosol | 6.3.4.2 | 1005487.3.3566_19.peg | -
DHORD2: dihydoorotic acid dehydrogenase (quinone8) | (S)-dihydroorotate + Ubiquinone-8 => Orotate + Ubiquinol-8 | cytosol | 1.3.5.2 | 1005487.3.1223_12.peg | -
OROTPT: Orotidine-5-phosphate pyrophosphate phosphoribosyltransferase | Orotate + 5-Phospho-alpha-D-ribose 1-diphosphate => Orotidine 5-phosphate + Diphosphate | cytosol | 2.4.2.10 | 1005487.3.4397_13.peg | -
OMPDC: Orotidine-5-Phosphate Decarboxylase | H+ + Orotidine 5-phosphate => CO2 + UMP | cytosol | 4.1.1.23 | 1005487.3.1854_14.peg | -
DHORD5: dihydroorotic acid (menaquinone-8) | (S)-dihydroorotate + Menaquinone 8 => Menaquinol 8 + Orotate | cytosol | 1.3.5.2 | 1005487.3.1223_12.peg | -
URIK1: Uridine Kinase (ATP:Uridine) | ATP + Uridine => ADP + H+ + UMP | cytosol | 2.7.1.213, 2.7.1.48 | ECPA2_RS11870 | -
URIK10: cytidine kinase (dCTP:Cytidine) | Cytidine + dCTP => CMP + dCDP + H+ | cytosol | 2.7.1.48 | ECPA2_RS11870 | -
URIK11: cytidine kinase (dUTP:Cytidine) | Cytidine + dUTP => CMP + dUDP + H+ | cytosol | 2.7.1.48 | ECPA2_RS11870 | -
URIK12: cytidine kinase (dATP:Cytidine) | Cytidine + dATP => CMP + dADP + H+ | cytosol | 2.7.1.48 | ECPA2_RS11870 | -
URIK13: cytidine kinase (dGTP:Cytidine) | Cytidine + dGTP => CMP + dGDP + H+ | cytosol | 2.7.1.48 | ECPA2_RS11870 | -
URIK14: cytidine kinase (dTTP:Cytidine) | Cytidine + dTTP => CMP + dTDP + H+ | cytosol | 2.7.1.48 | ECPA2_RS11870 | -
URIK2: uridine kinase (GTP:Uridine) | GTP + Uridine => GDP + H+ + UMP | cytosol | 2.7.1.48 | ECPA2_RS11870 | -
URIK3: uridine kinase (ITP:Uridine) | ITP(3-) + Uridine => H+ + IDP(3-) + UMP | cytosol | 2.7.1.48 | ECPA2_RS11870 | -
URIK4: uridine kinase (UTP:Uridine) | Uridine + UTP => H+ + UDP + UMP | cytosol | 2.7.1.48 | ECPA2_RS11870 | -
URIK5: uridine kinase (dCTP:Uridine) | dCTP + Uridine => dCDP + H+ + UMP | cytosol | 2.7.1.48 | ECPA2_RS11870 | -
URIK6: uridine kinase (dUTP:Uridine) | dUTP + Uridine => dUDP + H+ + UMP | cytosol | 2.7.1.48 | ECPA2_RS11870 | -
URIK7: uridine kinase (dATP:Uridine) | dATP + Uridine => dADP + H+ + UMP | cytosol | 2.7.1.48 | ECPA2_RS11870 | -
URIK8: uridine kinase (dGTP:Uridine) | dGTP + Uridine => dGDP + H+ + UMP | cytosol | 2.7.1.48 | ECPA2_RS11870 | -
URIK9: uridine kinase (dTTP:Uridine) | dTTP + Uridine => dTDP + H+ + UMP | cytosol | 2.7.1.48 | ECPA2_RS11870 | -
YUMPS: yUMP synthetase | alpha-D-Ribose 5-phosphate + uracil <=> H2O + Pseudouridine 5-phosphate | cytosol | 4.2.1.70 | (ECPA2_RS06025 and ECPA2_RS10250) or (ECPA2_RS15785 and ECPA2_RS08720 and ECPA2_RS23170 and ECPA2_RS10885 and ECPA2_RS16590 and ECPA2_RS16970) | -

Genes: 1005487.3.5134_5.peg, 1005487.3.162_4.peg, 1005487.3.163_1.peg, 1005487.3.3566_19.peg, 1005487.3.1223_12.peg, 1005487.3.1554_6.peg, 1005487.3.1854_14.peg, 1005487.3.4397_13.peg, ECPA2_RS11870, ECPA2_RS06025, ECPA2_RS10250, ECPA2_RS15785, ECPA2_RS08720, ECPA2_RS23170, ECPA2_RS10885, ECPA2_RS16590, ECPA2_RS16970